Cysteine and methionine metabolism in Orientia tsutsugamushi str. Boryong
Subsystem of 357244.4 (emmamglass/PATHGENN), a genome-scale metabolic model of Orientia tsutsugamushi str. Boryong. It holds 8 reactions and 7 genes.
The model file names no subsystems; reactions are grouped by the subsystem or pathway that their identifiers have in BiGG, VMH, KEGG or MetaCyc, so a group may be only a fragment of its pathway.
Identifiers like thap:FNC98_15825 are KEGG genes, often of other species, which seem to stand in for this genome's matching genes.

reaction | equation | compartment | EC | gene rule | PMID
Cysteine Synthase | H2S + O-Acetyl-L-serine → Acetate + L-Cysteine | cytosol | 2.5.1.47, 2.5.1.65 | thap:FNC98_15825 | -
CGT | Mercaptopyruvate + L-Glutamate ⇌ L-Cysteine + 2-Oxoglutarate | cytosol | 2.6.1.1, 2.6.1.3 | ots:OTBS_1766 | -
L-Cysteate:2-oxoglutarate aminotransferase | L-Cysteate + 2-Oxoglutarate ⇌ 3-Sulfopyruvate + L-Glutamate | cytosol | 2.6.1.1 | ots:OTBS_1766 | -
3-Sulfino-L-Alanine:2-Oxoglutarate Aminotransferase | 3-Sulfinoalanine + 2-Oxoglutarate ⇌ 3-Sulfinopyruvate + L-Glutamate | cytosol | 2.6.1.1 | ots:OTBS_1766 | -
(R)-2-hydroxyacid:NAD+ oxidoreductase | (2R)-3-Sulfolactate + NAD ⇌ NADH + H+ + 3-Sulfopyruvate | cytosol | 1.1.1.272, 1.1.1.337 | ots:OTBS_1845 | -
DNA (cytosine-5-)-methyltransferase | DNA cytosine + S-Adenosyl-L-methionine ⇌ DNA 5-methylcytosine + S-Adenosyl-homocysteine + H+ | cytosol | 2.1.1.37 | plh:VT85_23895 or pey:EE896_21945 | -
5-Methyltetrahydrofolate:L-homocysteine S-methyltransferase | Homocysteine + 5-Methyltetrahydrofolate ⇌ L-Methionine + Tetrahydrofolate | cytosol | 2.1.1.13 | daa:AKL17_2636 | -
L-Methionine methanethiol-lyase (deaminating) | H2O + L-Methionine → MTTL + NH3 + 2-Oxobutyrate | cytosol | 4.4.1.11 | cbi:CLJ_B0032 | -